Path2Models BMID000000140705: Vitamin B6 metabolism
Organism: Meiothermus ruber (strain ATCC 35948 / DSM 1279 / VKM B-1258 / 21)
19 reactions and 9 genes.
The model assigns no subsystems; reactions are grouped by the KEGG pathway of their KEGG reaction, so a group may be only a fragment of its pathway. Arrows are two-way because the pipeline did not curate directions.

reaction | equation | compartment | EC | gene rule | PMID
Pyridoxamine-5'-phosphate:oxygen oxidoreductase (deaminating) | H2O + pyridoxamine 5'-phosphate(1-) + dioxygen ⇌ NH4(+) + pyridoxal 5'-phosphate + hydrogen peroxide | intracellular | 1.4.3.5 | Mrub_2888 or MetaCyc_GI6U_2939_MONOMER | -
Pyridoxamine:oxygen oxidoreductase (deaminating) | H2O + dioxygen + pyridoxaminium(1+) ⇌ NH4(+) + hydrogen peroxide + pyridoxal | intracellular | 1.4.3.5 | Mrub_2888 | -
ATP:pyridoxal 5'-phosphotransferase | H(+) + pyridoxal 5'-phosphate + ADP ⇌ ATP + pyridoxal | intracellular | 2.7.1.35 | Mrub_2507 or MetaCyc_GI6U_2552_MONOMER | -
Pyridoxine:oxygen oxidoreductase (deaminating) | dioxygen + pyridoxine ⇌ hydrogen peroxide + pyridoxal | intracellular | 1.1.3.12, 1.4.3.5 | Mrub_2888 | -
Pyridoxine:NADP+ 4-oxidoreductase | H(+) + pyridoxal + NADPH ⇌ pyridoxine + NADP(+) | intracellular | 1.1.1.65 | Mrub_2888 | -
ATP:pyridoxine 5'-phosphotransferase | H(+) + pyridoxine 5'-phosphate(2-) + ADP ⇌ ATP + pyridoxine | intracellular | 2.7.1.-, 2.7.1.35 | Mrub_2507 or MetaCyc_GI6U_2552_MONOMER | -
pyridoxine-5'-phosphate phosphohydrolase | H2O + pyridoxine 5'-phosphate(2-) ⇌ pyridoxine + phosphate | intracellular | 3.1.3.74 | Mrub_2507 | -
pyridoxal-5'-phosphate phosphohydrolase | pyridoxal + phosphate ⇌ pyridoxal 5'-phosphate + H2O | intracellular | 3.1.3.74 | Mrub_2507 | -
Pyridoxal 5-phosphate synthase | H(+) + pyridoxal 5'-phosphate + 3 H2O + L-glutamate + phosphate ⇌ D-ribulose 5-phosphate(2-) + L-glutamine zwitterion + D-glyceraldehyde 3-phosphate | intracellular | 4.3.3.6 | Mrub_1547 or Mrub_1545 | -
Pyridoxine 5-phosphate:oxygen oxidoreductase | dioxygen + pyridoxine 5'-phosphate(2-) ⇌ pyridoxal 5'-phosphate + hydrogen peroxide | intracellular | 1.4.3.5 | Mrub_2888 or MetaCyc_GI6U_2939_MONOMER | -
ATP:pyridoxal 5'-phosphotransferase | H(+) + pyridoxamine 5'-phosphate(1-) + ADP ⇌ ATP + pyridoxaminium(1+) | intracellular | 2.7.1.35 | Mrub_2507 or MetaCyc_GI6U_2552_MONOMER | -
pyridoxamine-5'-phosphate phosphohydrolase | H2O + pyridoxamine 5'-phosphate(1-) ⇌ pyridoxaminium(1+) + phosphate | intracellular | 3.1.3.74 | Mrub_2507 | -
R07406 | 2 H(+) + (2S)-2-amino-3-oxo-4-(phosphonatooxy)butanoate ⇌ 3-ammonio-2-oxopropyl phosphate(1-) + CO(2) | intracellular | 1.1.1.262 | - | -
pyridoxine 5'-phosphate synthase | H(+) + 2 H2O + pyridoxine 5'-phosphate(2-) + phosphate ⇌ 3-ammonio-2-oxopropyl phosphate(1-) + 1-deoxy-D-xylulose 5-phosphate(2-) | intracellular | 2.6.99.2 | - | -
O-Phospho-4-hydroxy-L-threonine phospho-lyase (adding water) | H2O + 4-(phosphonooxy)-L-threonine ⇌ 4-hydroxy-L-threonine + phosphate | intracellular | 4.2.3.1 | Mrub_2402 | -
NAD-dependent threonine 4-phosphate dehydrogenase | 2 H(+) + NADH(2-) + (2S)-2-amino-3-oxo-4-(phosphonatooxy)butanoate ⇌ 4-(phosphonooxy)-L-threonine + NAD(+) | intracellular | 1.1.1.262 | - | -
4-phospho-D-erythronate:NAD+ 2-oxidoreductase | H(+) + NADH(2-) + (R)-3-hydroxy-2-oxo-4-(phosphonatoooxy)butanoate ⇌ 4-O-phosphonato-D-erythronate(3-) + NAD(+) | intracellular | 1.1.1.290 | MetaCyc_GI6U_2506_MONOMER | -
D-erythrose 4-phosphate:NAD+ oxidoreductase | H2O + D-erythrose 4-phosphate(2-) + NAD(+) ⇌ 2 H(+) + NADH(2-) + 4-O-phosphonato-D-erythronate(3-) | intracellular | 1.2.1.72 | MetaCyc_GI6U_967_MONOMER | -
O-Phospho-4-hydroxy-L-threonine:2-oxoglutarate aminotransferase | 2-oxoglutarate + 4-(phosphonooxy)-L-threonine ⇌ (R)-3-hydroxy-2-oxo-4-(phosphonatoooxy)butanoate + L-glutamate | intracellular | 2.6.1.52 | - | -